Inorganic Ion Transport and Metabolism in an organism or community that the file does not name
Subsystem of P1_G9 (Mvgnu/glyclact), a genome-scale metabolic model of an organism or community that the file does not name. It holds 100 reactions and 115 genes.
The model file names no subsystems; reactions are grouped by the subsystem or pathway that their identifiers have in BiGG, VMH, KEGG or MetaCyc, so a group may be only a fragment of its pathway.

1. Silver transport out via proton antiport (AGt3)
   Silver [cytosol] + H+ [extracellular space] -> Silver [extracellular space] + H+ [cytosol]
   Genes: (IAELPNJJ_00971 and IAELPNJJ_00972 and IAELPNJJ_00974) or (IAELPNJJ_00971 and IAELPNJJ_00973 and IAELPNJJ_00974) or (IAELPNJJ_00971 and IAELPNJJ_00972 and IAELPNJJ_00973 and IAELPNJJ_00974)

2. Arsenate reductase (ASR), EC 1.20.4.1
   Arsenate + 2 Reduced glutathione + 2 H+ -> Arsenite + Oxidized glutathione + H2O  (cytosol)
   Genes: IAELPNJJ_02868 or IAELPNJJ_03634

3. Calcium (Ca+2) transport out via proton antiport (periplasm) (CA2t3pp)
   Calcium [cytosol] + H+ [periplasm] -> Calcium [periplasm] + H+ [cytosol]
   Genes: IAELPNJJ_04527

4. Calcium / sodium antiporter (1:1) (CAt6pp)
   Calcium [cytosol] + Sodium [periplasm] <-> Calcium [periplasm] + Sodium [cytosol]
   Genes: IAELPNJJ_02503

5. Cuprous Oxidase (Cu+1) (CU1Opp), EC 1.16.3
   4 Cu+ + 4 H+ + O2 -> 4 Copper + 2 H2O  (periplasm)
   Genes: IAELPNJJ_03395

6. Copper transport in via permease (no H+) (CU2tpp)
   Copper [periplasm] -> Copper [cytosol]
   Genes: IAELPNJJ_02674

7. Copper (Cu+2) ABC transporter (periplasm) (CU2abcpp), EC 3.6.3.4
   ATP [cytosol] + Copper [cytosol] + H2O [cytosol] -> ADP [cytosol] + Copper [periplasm] + H+ [cytosol] + Phosphate [cytosol]
   Genes: IAELPNJJ_01657 or IAELPNJJ_02873

8. Cyanide sulfurtransferase (periplasmic) (CYANSTpp), EC 2.8.1.1
   Hydrogen cyanide + Thiosulfate -> H+ + Sulfite + Thiocyanate  (periplasm)
   Genes: IAELPNJJ_00215 or IAELPNJJ_02189

9. 23dhbsz3  Fe III import (DHBSZ3FEtonex)
   2-3-dihydroxybenzoylserine trimer-Fe-III [extracellular space] + H+ [periplasm] -> 2-3-dihydroxybenzoylserine trimer-Fe-III [periplasm] + H+ [cytosol]
   Genes: (IAELPNJJ_02126 and IAELPNJJ_02699 and IAELPNJJ_02700) or (IAELPNJJ_00936 and IAELPNJJ_02126 and IAELPNJJ_02699 and IAELPNJJ_02700) or (IAELPNJJ_01992 and IAELPNJJ_02126 and IAELPNJJ_02699 and IAELPNJJ_02700)

10. 23dhbsz3 Fe III transport via ABC system periplasm (DHBSZ3FEabcpp)
   ATP [cytosol] + 2-3-dihydroxybenzoylserine trimer-Fe-III [periplasm] + H2O [cytosol] -> ADP [cytosol] + 2-3-dihydroxybenzoylserine trimer-Fe-III [cytosol] + H+ [cytosol] + Phosphate [cytosol]
   Genes: IAELPNJJ_00927 and IAELPNJJ_00929 and IAELPNJJ_00930 and IAELPNJJ_00931

11. Fe(III)-(2,3-dihydroxybenzoylserine)3 reductase via NADPH (FE3DHBZS3R)
   2 2-3-dihydroxybenzoylserine trimer-Fe-III + NADPH -> 2 2-3-dihydroxybenzoylserine trimer + 2 Fe2+ + 3 H+ + NADP+  (cytosol)
   Genes: IAELPNJJ_02621

12. 23DHBS polymer hydrolase (DHBZS3H)
   2-3-dihydroxybenzoylserine trimer + H2O -> 2-3-dihydroxybenzoylserine dimer + 2,3-dihydroxybenzoylserine + H+  (cytosol)
   Genes: IAELPNJJ_00935

13. 23DHBS polymer hydrolase (DHBZS2H)
   2-3-dihydroxybenzoylserine dimer + H2O -> 2 2,3-dihydroxybenzoylserine + H+  (cytosol)
   Genes: IAELPNJJ_00935

14. Iron (Fe+2) transport out via proton antiport (periplasm) (FE2t3pp)
   Fe2+ [cytosol] + H+ [periplasm] -> Fe2+ [periplasm] + H+ [cytosol]
   Genes: IAELPNJJ_04116

15. Iron (II) transport via ABC system (periplasm) (FE2abcpp)
   ATP [cytosol] + Fe2+ [periplasm] + H2O [cytosol] -> ADP [cytosol] + Fe2+ [cytosol] + H+ [cytosol] + Phosphate [cytosol]
   Genes: IAELPNJJ_01721 or IAELPNJJ_03650 or (IAELPNJJ_04015 and IAELPNJJ_04016 and IAELPNJJ_04017 and IAELPNJJ_04018)

16. Ferroxidase (FEROc), EC 1.16.3.1
   4 Fe2+ + 4 H+ + O2 -> 4 Iron (Fe3+) + 2 H2O  (cytosol)
   Genes: IAELPNJJ_00672

17. Iron (II) transport in via proton symport (periplasm) (FE2t2pp)
   Fe2+ [periplasm] + H+ [periplasm] -> Fe2+ [cytosol] + H+ [cytosol]
   Genes: IAELPNJJ_01780

18. Iron (+2) transport in via permease (no H+) (FE2tpp)
   Fe2+ [periplasm] -> Fe2+ [cytosol]
   Genes: IAELPNJJ_02674

19. Ferroxidase (FEROpp), EC 1.16.3.1
   4 Fe2+ + 4 H+ + O2 -> 4 Iron (Fe3+) + 2 H2O  (periplasm)
   Genes: IAELPNJJ_03395 or IAELPNJJ_04738

20. Iron (III) transport via ABC system (periplasm to cytoplasm) (FE3abcpp), EC 3.6.3.30
   ATP [cytosol] + Iron (Fe3+) [periplasm] + H2O [cytosol] -> ADP [cytosol] + Iron (Fe3+) [cytosol] + H+ [cytosol] + Phosphate [cytosol]
   Genes: IAELPNJJ_02804 or (IAELPNJJ_02804 and IAELPNJJ_02805 and IAELPNJJ_02806)

21. Fe3dhbzs3 Fe III reduction and offloading (FEDHBZS3R1)
   FADH2 + 2 2-3-dihydroxybenzoylserine trimer-Fe-III -> 2 2-3-dihydroxybenzoylserine trimer + FAD + 2 Fe2+ + 4 H+  (cytosol)
   Genes: IAELPNJJ_00935

22. Fe3dhbzs3 Fe III reduction and offloading (FEDHBZS3R2)
   2 2-3-dihydroxybenzoylserine trimer-Fe-III + Reduced FMN -> 2 2-3-dihydroxybenzoylserine trimer + 2 Fe2+ + FMN C17H19N4O9P + 4 H+  (cytosol)
   Genes: IAELPNJJ_00935

23. Fe3dhbzs3 Fe III reduction and offloading (FEDHBZS3R3)
   2 2-3-dihydroxybenzoylserine trimer-Fe-III + Reduced riboflavin -> 2 2-3-dihydroxybenzoylserine trimer + 2 Fe2+ + 4 H+ + Riboflavin C17H20N4O6  (cytosol)
   Genes: IAELPNJJ_00935

24. FMNH2-dependent monooxygenase (FDMO), EC 1.14.14.5
   Reduced FMN + Isethionic acid + O2 -> FMN C17H19N4O9P + Glycolaldehyde + H2O + H+ + Sulfite  (cytosol)
   Genes: IAELPNJJ_00520 or IAELPNJJ_02296

25. FMNH2-dependent monooxygenase (methanesulfonate) (FDMO2), EC 1.14.14.34, 1.14.14.5
   Reduced FMN + Methanesulfonate + O2 -> Formaldehyde + FMN C17H19N4O9P + H2O + H+ + Sulfite  (cytosol)
   Genes: IAELPNJJ_00520

26. FMNH2-dependent monooxygenase (ethanesulfonate) (FDMO3)
   Ethanesulfonate + Reduced FMN + O2 -> Acetaldehyde + FMN C17H19N4O9P + H2O + H+ + Sulfite  (cytosol)
   Genes: IAELPNJJ_00520

27. FMNH2-dependent monooxygenase (butanesulfonate) (FDMO4), EC 1.14.14.5
   Butanesulfonate + Reduced FMN + O2 -> Butanal + FMN C17H19N4O9P + H2O + H+ + Sulfite  (cytosol)
   Genes: IAELPNJJ_00520

28. FMNH2-dependent monooxygenase (sulfoacetate) (FDMO6)
   Reduced FMN + O2 + Sulfoacetate -> FMN C17H19N4O9P + Glyoxylate + H2O + H+ + Sulfite  (cytosol)
   Genes: IAELPNJJ_00520

29. Ferric-dicitrate reductase via nadph (FE3DCITR5)
   2 Fe(III)dicitrate + NADPH -> 4 Citrate + 2 Fe2+ + H+ + NADP+  (cytosol)
   Genes: IAELPNJJ_02621

30. Iron transport from ferric-dicitrate via ABC system (periplasm) (FE3DCITabcpp)
   ATP [cytosol] + Fe(III)dicitrate [periplasm] + H2O [cytosol] -> ADP [cytosol] + 2 Citrate [cytosol] + Iron (Fe3+) [cytosol] + H+ [cytosol] + Phosphate [cytosol]
   Genes: IAELPNJJ_00471 and IAELPNJJ_00472 and IAELPNJJ_00473

31. Ferric 2,3-dihydroxybenzoylserine transport via ABC system (periplasm) (FE3DHBZSabcpp)
   ATP [cytosol] + Ferric 2,3-dihydroxybenzoylserine [periplasm] + H2O [cytosol] -> ADP [cytosol] + Ferric 2,3-dihydroxybenzoylserine [cytosol] + H+ [cytosol] + Phosphate [cytosol]
   Genes: IAELPNJJ_00927 and IAELPNJJ_00929 and IAELPNJJ_00930 and IAELPNJJ_00931

32. Release of Fe(III) from ferric 2,3-dihydroxybenzoylserine (FE3DHBZR)
   Ferric 2,3-dihydroxybenzoylserine -> 2,3-dihydroxybenzoylserine + Iron (Fe3+)  (cytosol)

33. Fe-enterobactin transport via ABC system (periplasm) (FEENTERabcpp), EC 3.6.3.34
   ATP [cytosol] + Fe-enterobactin [periplasm] + H2O [cytosol] -> ADP [cytosol] + Fe-enterobactin [cytosol] + H+ [cytosol] + Phosphate [cytosol]
   Genes: IAELPNJJ_00927 and IAELPNJJ_00929 and IAELPNJJ_00930 and IAELPNJJ_00931

34. Enterochelin Esterase (Fe containing) (ENTERES2)
   Fe-enterobactin + 3 H2O -> 3 2,3-dihydroxybenzoylserine + Iron (Fe3+) + 2 H+  (cytosol)
   Genes: IAELPNJJ_00935

35. Enterochelin Esterase (Fe containing) (FEENTERES)
   Fe-enterobactin + H2O + H+ -> 2-3-dihydroxybenzoylserine trimer-Fe-III  (cytosol)
   Genes: IAELPNJJ_00935

36. Fe-enterobactin reduction (Fe(III)-unloading) (FEENTERR1)
   FADH2 + 2 Fe-enterobactin -> 2 Enterochelin + FAD + 2 Fe2+ + 2 H+  (cytosol)
   Genes: IAELPNJJ_00935

37. Enterochelin Esterase (ENTERES), EC 3.1.1
   Enterochelin + 3 H2O -> 3 2,3-dihydroxybenzoylserine + 2 H+  (cytosol)
   Genes: IAELPNJJ_00935

38. Enterobactin hydrolase (ENTERH)
   Enterochelin + H2O -> 2-3-dihydroxybenzoylserine trimer  (cytosol)
   Genes: IAELPNJJ_00935

39. Fe-enterobactin reduction (Fe(III)-unloading) (FEENTERR2)
   2 Fe-enterobactin + Reduced FMN -> 2 Enterochelin + 2 Fe2+ + FMN C17H19N4O9P + 2 H+  (cytosol)
   Genes: IAELPNJJ_00935

40. Fe-enterobactin reduction (Fe(III)-unloading) (FEENTERR3)
   2 Fe-enterobactin + Reduced riboflavin -> 2 Enterochelin + 2 Fe2+ + 2 H+ + Riboflavin C17H20N4O6  (cytosol)
   Genes: IAELPNJJ_00935

41. Fe-enterobactin reduction via nadph (FEENTERR4)
   2 Fe-enterobactin + NADPH -> 2 Enterochelin + 2 Fe2+ + H+ + NADP+  (cytosol)
   Genes: IAELPNJJ_02621

42. Enterochelin transport (secretion periplasm) (FEENTERtex)
   Enterochelin [periplasm] + H+ [periplasm] -> Enterochelin [extracellular space] + H+ [cytosol]
   Genes: IAELPNJJ_02678

43. Ferroxamine transport via ABC system (periplasm) (FEOXAMabcpp)
   ATP [cytosol] + Generic ferrioxamine-Fe-III [periplasm] + H2O [cytosol] -> ADP [cytosol] + Generic ferrioxamine-Fe-III [cytosol] + H+ [cytosol] + Phosphate [cytosol]
   Genes: (IAELPNJJ_03372 and IAELPNJJ_03374) or (IAELPNJJ_00471 and IAELPNJJ_00472 and IAELPNJJ_00473) or (IAELPNJJ_03372 and IAELPNJJ_03373 and IAELPNJJ_03374)

44. Ferroxamine reductase (FEOXAMR1)
   FADH2 + 2 Generic ferrioxamine-Fe-III -> FAD + 2 Fe2+ + 2 Ferroxamine minus Fe(3) + 2 H+  (cytosol)
   Genes: IAELPNJJ_03065 or IAELPNJJ_04616

45. Ferroxamine (minus Fe3) secretion (to periplasm) (FEOXAMUtpp)
   Ferroxamine minus Fe(3) [cytosol] + H+ [periplasm] -> Ferroxamine minus Fe(3) [periplasm] + H+ [cytosol]

46. Ferroxamine (minus Fe3) secretion (to extracellular) (FEOXAMUtex)
   Ferroxamine minus Fe(3) [periplasm] + H+ [periplasm] -> Ferroxamine minus Fe(3) [extracellular space] + H+ [cytosol]

47. Ferroxamine reductase (FEOXAMR2)
   2 Generic ferrioxamine-Fe-III + Reduced FMN -> 2 Fe2+ + 2 Ferroxamine minus Fe(3) + FMN C17H19N4O9P + 2 H+  (cytosol)
   Genes: IAELPNJJ_03065 or IAELPNJJ_04616

48. Ferroxamine reductase (FEOXAMR3)
   2 Generic ferrioxamine-Fe-III + Reduced riboflavin -> 2 Fe2+ + 2 Ferroxamine minus Fe(3) + 2 H+ + Riboflavin C17H20N4O6  (cytosol)
   Genes: IAELPNJJ_03065 or IAELPNJJ_04616

49. Mercury (Hg+2) ABC transporter (periplasm) (HG2abcpp)
   ATP [cytosol] + H2O [cytosol] + Mercury charged 2 [cytosol] -> ADP [cytosol] + H+ [cytosol] + Mercury charged 2 [periplasm] + Phosphate [cytosol]
   Genes: IAELPNJJ_01657

50. Mercury (Hg+2) transport out via proton antiport (periplasm) (HG2t3pp)
   H+ [periplasm] + Mercury charged 2 [cytosol] -> H+ [cytosol] + Mercury charged 2 [periplasm]
   Genes: IAELPNJJ_04116

51. Magnesium (+2) transport in via diffusion (MG2tpp)
   Magnesium [periplasm] -> Magnesium [cytosol]
   Genes: IAELPNJJ_01931 or IAELPNJJ_04591

52. Magnesium (Mg+2) ABC transporter (ubtake, periplasm) (MG2uabcpp), EC 3.6.3.2
   ATP [cytosol] + H2O [cytosol] + Magnesium [periplasm] -> ADP [cytosol] + H+ [cytosol] + Magnesium [cytosol] + Phosphate [cytosol]
   Genes: IAELPNJJ_01643 or IAELPNJJ_03189

53. Molybdate transport via ABC system (periplasm) (MOBDabcpp), EC 3.6.3.29
   ATP [cytosol] + H2O [cytosol] + Molybdate [periplasm] -> ADP [cytosol] + H+ [cytosol] + Molybdate [cytosol] + Phosphate [cytosol]
   Genes: IAELPNJJ_01172 or (IAELPNJJ_00739 and IAELPNJJ_00740) or (IAELPNJJ_01171 and IAELPNJJ_01172) or (IAELPNJJ_00738 and IAELPNJJ_00739 and IAELPNJJ_00740) or (IAELPNJJ_03578 and IAELPNJJ_03579 and IAELPNJJ_03580 and IAELPNJJ_03581) or (IAELPNJJ_03578 and IAELPNJJ_03579 and IAELPNJJ_03580 and IAELPNJJ_04114)

54. Nitrious oxide transport (diffusion) (N2Otpp)
   Nitrous oxide [periplasm] <-> Nitrous oxide [cytosol]
   Genes: none (spontaneous)

55. Sodium proton antiporter (H:NA is 1.5) (periplasm) (NAt3_1p5pp)
   3 H+ [periplasm] + 2 Sodium [cytosol] -> 3 H+ [cytosol] + 2 Sodium [periplasm]
   Genes: IAELPNJJ_03033

56. Sodium proton antiporter (H:NA is 2) (periplasm) (NAt3_2pp)
   2 H+ [periplasm] + Sodium [cytosol] -> 2 H+ [cytosol] + Sodium [periplasm]
   Genes: IAELPNJJ_03514

57. Sodium transport out via proton antiport (cytoplasm to periplasm) (NAt3pp)
   H+ [periplasm] + Sodium [cytosol] -> H+ [cytosol] + Sodium [periplasm]
   Genes: IAELPNJJ_00643 or IAELPNJJ_04387 or IAELPNJJ_04527

58. Ammonia reversible transport (periplasm) (NH4tpp)
   Ammonium [periplasm] <-> Ammonium [cytosol]
   Genes: IAELPNJJ_01074 (can also be spontaneous)

59. NO transport (diffusion) (NOtpp)
   Nitric oxide [periplasm] <-> Nitric oxide [cytosol]
   Genes: none (spontaneous)

60. O2 transport via diffusion (periplasm) (O2tpp)
   O2 [periplasm] <-> O2 [cytosol]
   Genes: none (spontaneous)

61. Phosphate reversible transport via symport (periplasm) (PIt2rpp)
   H+ [periplasm] + Phosphate [periplasm] -> H+ [cytosol] + Phosphate [cytosol]
   Genes: IAELPNJJ_01641

62. Phosphate export via facillated diffusion (periplasm) (PItpp)
   Phosphate [cytosol] -> Phosphate [periplasm]
   Genes: IAELPNJJ_04318

63. Phosphate transport via ABC system (uptake, periplasm) (PIuabcpp), EC 3.6.3.27
   ATP [cytosol] + H2O [cytosol] + Phosphate [periplasm] -> ADP [cytosol] + H+ [cytosol] + 2 Phosphate [cytosol]
   Genes: (IAELPNJJ_01392 and IAELPNJJ_01394 and IAELPNJJ_01395) or (IAELPNJJ_01392 and IAELPNJJ_01393 and IAELPNJJ_01394 and IAELPNJJ_01395)

64. Salmochelin S4 Fe III transport via ABC system periplasm (SALCHS4FEabcpp)
   ATP [cytosol] + H2O [cytosol] + Salmochelin-S4-Fe-III [periplasm] -> ADP [cytosol] + H+ [cytosol] + Phosphate [cytosol] + Salmochelin-S4-Fe-III [cytosol]
   Genes: IAELPNJJ_00927 and IAELPNJJ_00929 and IAELPNJJ_00930 and IAELPNJJ_00931

65. Salmochelin S4 Fe III reduction Fe III unloading (SALCHS4FER2)
   Reduced FMN + 2 Salmochelin-S4-Fe-III -> 2 Fe2+ + FMN C17H19N4O9P + 4 H+ + 2 Salmochelin-S4  (cytosol)

66. Salmochelin S4 transport secretion periplasm (SALCHS4tex)
   H+ [periplasm] + Salmochelin-S4 [periplasm] -> H+ [cytosol] + Salmochelin-S4 [extracellular space]

67. Selenite transport via diffusion, cytosol (SELTt)
   Selenite [extracellular space] <-> Selenite [cytosol]

68. Selenatenate transport via ABC system (periplasm) (SELabcpp)
   ATP [cytosol] + H2O [cytosol] + Selenate [periplasm] -> ADP [cytosol] + H+ [cytosol] + Phosphate [cytosol] + Selenate [cytosol]
   Genes: IAELPNJJ_01172 or (IAELPNJJ_03578 and IAELPNJJ_03579 and IAELPNJJ_03580 and IAELPNJJ_03581) or (IAELPNJJ_03578 and IAELPNJJ_03579 and IAELPNJJ_03580 and IAELPNJJ_04114)

69. Selenate reductase (SELR)
   Menaquinol 8 + Selenate -> H2O + Menaquinone 8 + Selenite  (cytosol)
   Genes: (IAELPNJJ_00564 and IAELPNJJ_02385) or (IAELPNJJ_02383 and IAELPNJJ_02385) or (IAELPNJJ_00564 and IAELPNJJ_02383 and IAELPNJJ_02385)

70. Selenate transport via proton symport (periplasm) (SELtpp)
   2 H+ [periplasm] + Selenate [periplasm] -> 2 H+ [cytosol] + Selenate [cytosol]
   Genes: IAELPNJJ_03578 and IAELPNJJ_03579 and IAELPNJJ_03580 and IAELPNJJ_03581

71. Selenite ABC transporter (periplasm) (SLNTabcpp)
   ATP [cytosol] + H2O [cytosol] + Selenite [periplasm] -> ADP [cytosol] + H+ [cytosol] + Phosphate [cytosol] + Selenite [cytosol]
   Genes: (IAELPNJJ_03578 and IAELPNJJ_03579 and IAELPNJJ_03580 and IAELPNJJ_03581) or (IAELPNJJ_03578 and IAELPNJJ_03579 and IAELPNJJ_03580 and IAELPNJJ_04114)

72. Selenite transport via proton symport (periplasm) (SLNTtpp)
   H+ [periplasm] + Selenite [periplasm] -> H+ [cytosol] + Selenite [cytosol]
   Genes: IAELPNJJ_03578 and IAELPNJJ_03579 and IAELPNJJ_03580 and IAELPNJJ_03581

73. Sulfate transport in via proton symport (periplasm to cytoplasm) (SO4t2pp)
   H+ [periplasm] + Sulfate [periplasm] -> H+ [cytosol] + Sulfate [cytosol]
   Genes: IAELPNJJ_03568 or IAELPNJJ_04517

74. Sulfate transport via ABC system (periplasm) (SULabcpp), EC 3.6.3.25
   ATP [cytosol] + H2O [cytosol] + Sulfate [periplasm] -> ADP [cytosol] + H+ [cytosol] + Phosphate [cytosol] + Sulfate [cytosol]
   Genes: IAELPNJJ_01172 or (IAELPNJJ_00739 and IAELPNJJ_00740) or (IAELPNJJ_01171 and IAELPNJJ_01172) or (IAELPNJJ_00738 and IAELPNJJ_00739 and IAELPNJJ_00740) or (IAELPNJJ_03578 and IAELPNJJ_03579 and IAELPNJJ_03580 and IAELPNJJ_03581) or (IAELPNJJ_03578 and IAELPNJJ_03579 and IAELPNJJ_03580 and IAELPNJJ_04114)

75. Thiosulfate transport via ABC system (periplasm) (TSULabcpp), EC 3.6.3.25
   ATP [cytosol] + H2O [cytosol] + Thiosulfate [periplasm] -> ADP [cytosol] + H+ [cytosol] + Phosphate [cytosol] + Thiosulfate [cytosol]
   Genes: IAELPNJJ_01172 or (IAELPNJJ_01171 and IAELPNJJ_01172) or (IAELPNJJ_03578 and IAELPNJJ_03579 and IAELPNJJ_03580 and IAELPNJJ_03581) or (IAELPNJJ_03578 and IAELPNJJ_03579 and IAELPNJJ_03580 and IAELPNJJ_04114)

76. Cadmium (Cd+2) ABC transporter (periplasm) (CD2abcpp), EC 3.6.3.3, 3.6.3.46
   ATP [cytosol] + Cadmium [cytosol] + H2O [cytosol] -> ADP [cytosol] + Cadmium [periplasm] + H+ [cytosol] + Phosphate [cytosol]
   Genes: IAELPNJJ_01657

77. Cadmium (+2) transport in via permease (no H+) (CD2tpp)
   Cadmium [periplasm] -> Cadmium [cytosol]
   Genes: IAELPNJJ_02674

78. Cadmium (Cd+2) transport out via proton antiport (periplasm) (CD2t3pp)
   Cadmium [cytosol] + H+ [periplasm] -> Cadmium [periplasm] + H+ [cytosol]
   Genes: IAELPNJJ_00755 or IAELPNJJ_04116

79. Chloride transport out via proton antiport (2:1) (periplasm) (CLt3_2pp)
   2 Chloride [cytosol] + H+ [periplasm] -> 2 Chloride [periplasm] + H+ [cytosol]
   Genes: IAELPNJJ_01788 or IAELPNJJ_02387 or IAELPNJJ_03370

80. Chloride ion transport in via diffusion (periplasm) (CLtipp)
   Chloride [periplasm] -> Chloride [cytosol]
   Genes: IAELPNJJ_01788

81. Cobalt (Co+2) ABC transporter (periplasm) (COBALT2abcpp)
   ATP [cytosol] + Co2+ [cytosol] + H2O [cytosol] -> ADP [cytosol] + Co2+ [periplasm] + H+ [cytosol] + Phosphate [cytosol]
   Genes: IAELPNJJ_01657

82. Cobalt transport in via permease (no H+) (COBALT2tpp)
   Co2+ [periplasm] -> Co2+ [cytosol]
   Genes: IAELPNJJ_02674 or IAELPNJJ_04591

83. Cobalt (Co+2) transport out via proton antiport (periplasm) (COBALT2t3pp)
   Co2+ [cytosol] + H+ [periplasm] -> Co2+ [periplasm] + H+ [cytosol]
   Genes: IAELPNJJ_00755 or IAELPNJJ_04116

84. Cobalt II transport via ABC system periplasm I (Cobalt2abcppI)
   ATP [cytosol] + Co2+ [periplasm] + H2O [cytosol] -> ADP [cytosol] + Co2+ [cytosol] + H+ [cytosol] + Phosphate [cytosol]
   Genes: IAELPNJJ_02795 and IAELPNJJ_02796 and IAELPNJJ_02797 and IAELPNJJ_02798

85. Potassium ABC transporter (periplasm) (Kabcpp), EC 3.6.3.10, 3.6.3.12
   ATP [cytosol] + H2O [cytosol] + Potassium [periplasm] -> ADP [cytosol] + H+ [cytosol] + Potassium [cytosol] + Phosphate [cytosol]
   Genes: IAELPNJJ_00822 or IAELPNJJ_00824 or (IAELPNJJ_00821 and IAELPNJJ_00822) or (IAELPNJJ_00821 and IAELPNJJ_00822 and IAELPNJJ_00823)

86. Potassium transport out via proton antiport (periplasm) (Kt3pp)
   H+ [periplasm] + Potassium [cytosol] -> H+ [cytosol] + Potassium [periplasm]
   Genes: IAELPNJJ_00643 or IAELPNJJ_01041 or IAELPNJJ_01765 or IAELPNJJ_03038 or IAELPNJJ_03479 or IAELPNJJ_04527

87. Potassium transport in via proton symport (periplasm) (Kt2pp)
   H+ [periplasm] + Potassium [periplasm] -> H+ [cytosol] + Potassium [cytosol]
   Genes: IAELPNJJ_01372 or IAELPNJJ_04623 or (IAELPNJJ_02166 and IAELPNJJ_04690) or (IAELPNJJ_02166 and IAELPNJJ_02692 and IAELPNJJ_04690) or (IAELPNJJ_02166 and IAELPNJJ_04623 and IAELPNJJ_04690)

88. Manganese (Mn+2) transport out via proton antiport (periplasm) (MN2t3pp)
   H+ [periplasm] + Manganese [cytosol] -> H+ [cytosol] + Manganese [periplasm]
   Genes: IAELPNJJ_00755 or IAELPNJJ_04116

89. Manganese transport in via permease (no H+) (MN2tpp)
   Manganese [periplasm] -> Manganese [cytosol]
   Genes: IAELPNJJ_02674

90. Manganese Mn2 transport via ABC system periplasm (MNabc_1), EC 3.6.3.35
   ATP [cytosol] + H2O [cytosol] + Manganese [periplasm] -> ADP [cytosol] + H+ [cytosol] + Manganese [cytosol] + Phosphate [cytosol]
   Genes: IAELPNJJ_03539 or IAELPNJJ_04016 or (IAELPNJJ_04015 and IAELPNJJ_04016 and IAELPNJJ_04017 and IAELPNJJ_04018)

91. Nickle (Ni+2) ABC transporter (periplasm) (NI2abcpp), EC 3.6.3.24
   ATP [cytosol] + H2O [cytosol] + Nickel [cytosol] -> ADP [cytosol] + H+ [cytosol] + Nickel [periplasm] + Phosphate [cytosol]
   Genes: IAELPNJJ_01657 or IAELPNJJ_02324

92. Nickel (+2) transport in via permease (no H+) (NI2tpp)
   Nickel [periplasm] -> Nickel [cytosol]
   Genes: IAELPNJJ_02410 or IAELPNJJ_04591

93. Nickle (Ni+2) transport out via proton antiport (periplasm) (NI2t3pp)
   H+ [periplasm] + Nickel [cytosol] -> H+ [cytosol] + Nickel [periplasm]
   Genes: IAELPNJJ_00755 or IAELPNJJ_04116

94. Nickel transport via ABC system (uptake, periplasm) (NI2uabcpp), EC 3.6.3.24
   ATP [cytosol] + H2O [cytosol] + Nickel [periplasm] -> ADP [cytosol] + H+ [cytosol] + Nickel [cytosol] + Phosphate [cytosol]
   Genes: IAELPNJJ_02324 or IAELPNJJ_03189 or (IAELPNJJ_00273 and IAELPNJJ_00274 and IAELPNJJ_00275 and IAELPNJJ_00276 and IAELPNJJ_00277)

95. Nitrite transport in via proton symport, reversible (periplasm) (NO2t2rpp)
   H+ [periplasm] + Nitrite [periplasm] -> H+ [cytosol] + Nitrite [cytosol]
   Genes: IAELPNJJ_01748 or IAELPNJJ_04535

96. Nitrate transport in via nitrite antiport (periplasm) (NO3t7pp)
   Nitrite [cytosol] + Nitrate [periplasm] -> Nitrite [periplasm] + Nitrate [cytosol]
   Genes: IAELPNJJ_02313 or IAELPNJJ_04535

97. Zinc (Zn+2) ABC transporter, efflux (periplasm) (ZN2abcpp), EC 3.6.3.5
   ATP [cytosol] + H2O [cytosol] + Zinc [cytosol] -> ADP [cytosol] + H+ [cytosol] + Phosphate [cytosol] + Zinc [periplasm]
   Genes: IAELPNJJ_01657

98. Zinc transport in via permease (no H+) (ZN2tpp)
   Zinc [periplasm] -> Zinc [cytosol]
   Genes: IAELPNJJ_02674

99. Zinc (Zn+2) transport out via proton antiport (periplasm) (ZN2t3pp)
   H+ [periplasm] + Zinc [cytosol] -> H+ [cytosol] + Zinc [periplasm]
   Genes: IAELPNJJ_00755 or IAELPNJJ_04116

100. Zinc (Zn+2) transport via ABC system (periplasm) (ZNabcpp), EC 3.6.3.5
   ATP [cytosol] + H2O [cytosol] + Zinc [periplasm] -> ADP [cytosol] + H+ [cytosol] + Phosphate [cytosol] + Zinc [cytosol]
   Genes: IAELPNJJ_01763 or IAELPNJJ_03539 or (IAELPNJJ_00310 and IAELPNJJ_00312) or (IAELPNJJ_00311 and IAELPNJJ_00312) or (IAELPNJJ_00310 and IAELPNJJ_00311 and IAELPNJJ_00312)

Genes: IAELPNJJ_00971, IAELPNJJ_00972, IAELPNJJ_00974, IAELPNJJ_00973, IAELPNJJ_02868, IAELPNJJ_03634, IAELPNJJ_04527, IAELPNJJ_02503, IAELPNJJ_01657, IAELPNJJ_00755, IAELPNJJ_04116, IAELPNJJ_02674, IAELPNJJ_01788, IAELPNJJ_02387, IAELPNJJ_03370, IAELPNJJ_04591, IAELPNJJ_03395, IAELPNJJ_02873, IAELPNJJ_00215, IAELPNJJ_02189, IAELPNJJ_02795, IAELPNJJ_02796, IAELPNJJ_02797, IAELPNJJ_02798, IAELPNJJ_00927, IAELPNJJ_00929, IAELPNJJ_00930, IAELPNJJ_00931, IAELPNJJ_02126, IAELPNJJ_02699, IAELPNJJ_02700, IAELPNJJ_00936, IAELPNJJ_01992, IAELPNJJ_00935, IAELPNJJ_00520, IAELPNJJ_02296, IAELPNJJ_01721, IAELPNJJ_03650, IAELPNJJ_04015, IAELPNJJ_04016, IAELPNJJ_04017, IAELPNJJ_04018, IAELPNJJ_01780, IAELPNJJ_02621, IAELPNJJ_00471, IAELPNJJ_00472, IAELPNJJ_00473, IAELPNJJ_02804, IAELPNJJ_02805, IAELPNJJ_02806, IAELPNJJ_02678, IAELPNJJ_03065, IAELPNJJ_04616, IAELPNJJ_03372, IAELPNJJ_03374, IAELPNJJ_03373, IAELPNJJ_00672, IAELPNJJ_04738, IAELPNJJ_00822, IAELPNJJ_00824, IAELPNJJ_00821, IAELPNJJ_00823, IAELPNJJ_01372, IAELPNJJ_04623, IAELPNJJ_02166, IAELPNJJ_04690, IAELPNJJ_02692, IAELPNJJ_00643, IAELPNJJ_01041, IAELPNJJ_01765, IAELPNJJ_03038, IAELPNJJ_03479, IAELPNJJ_01931, IAELPNJJ_01643, IAELPNJJ_03189, IAELPNJJ_03539, IAELPNJJ_01172, IAELPNJJ_00739, IAELPNJJ_00740, IAELPNJJ_01171, IAELPNJJ_00738, IAELPNJJ_03578, IAELPNJJ_03579, IAELPNJJ_03580, IAELPNJJ_03581, IAELPNJJ_04114, IAELPNJJ_03033, IAELPNJJ_03514, IAELPNJJ_04387, IAELPNJJ_01074, IAELPNJJ_02324, IAELPNJJ_02410, IAELPNJJ_00273, IAELPNJJ_00274, IAELPNJJ_00275, IAELPNJJ_00276, IAELPNJJ_00277, IAELPNJJ_01748, IAELPNJJ_04535, IAELPNJJ_02313, IAELPNJJ_01641, IAELPNJJ_04318, IAELPNJJ_01392, IAELPNJJ_01394, IAELPNJJ_01395, IAELPNJJ_01393, IAELPNJJ_00564, IAELPNJJ_02385, IAELPNJJ_02383, IAELPNJJ_03568, IAELPNJJ_04517, IAELPNJJ_01763, IAELPNJJ_00310, IAELPNJJ_00312, IAELPNJJ_00311